A KEGG organism pathway
Organism: Hydrogenophaga sp. BPS33 (Prokaryotes > Bacteria > Betaproteobacteria > Hydrogenophaga)
Projected from a reference pathway through KEGG orthologs, so not all of it need apply to this organism.

[Reactions]
- Penicillin => 6-Aminopenicillanate. Penicillin + H2O <=> Carboxylate + 6-Aminopenicillanate (R02170, EC 3.5.1.11). Catalysed by penicillin G amidase: F9K07_15260.
- Penicillin => Penicilloic acid. Penicillin + H2O <=> Penicilloic acid (R06363, EC 3.5.2.6). Catalysed by beta-lactamase class A: bla (F9K07_16780).

The pathway described above: Penicillin and cephalosporin biosynthesis - Hydrogenophaga sp. BPS33
KEGG pathway hyn00311
Class: Metabolism > Biosynthesis of other secondary metabolites
